Primary bile acid biosynthesis in Firmicutes bacterium CAG:170 (metagenomic species pangenome msp_0361)
Subsystem of Gut microbiome atlas model msp_0361, a genome-scale metabolic model of Firmicutes bacterium CAG:170 (metagenomic species pangenome msp_0361). It holds 8 reactions.
The model file names no subsystems; reactions are grouped by the subsystem or pathway that their identifiers have in BiGG, VMH, KEGG or MetaCyc, so a group may be only a fragment of its pathway.

1. Taurocholate amidohydrolase (rxn02015), EC 3.5.1.24
   H2O + Taurocholate <=> Taurine + Cholate  (cytosol)

2. chenodeoxycholoyltaurine amidohydrolase (rxn02796), EC 3.5.1.24, 3.5.1.74
   H2O + Taurochenodeoxycholate <=> Taurine + Chenodiol  (cytosol)

3. Glycochenodeoxycholate amidohydrolase (rxn02795), EC 3.5.1.24
   H2O + Glycochenodeoxycholate <=> Glycine + Chenodiol  (cytosol)

4. Glycocholate amidohydrolase (rxn04068), EC 3.5.1.24
   H2O + Glycocholate <=> Glycine + Cholate  (cytosol)

5. 3alpha,7alpha-Dihydroxy-5beta-cholestane:NAD+ oxidoreductase (rxn03292), EC 1.1.1.50, 1.1.1.53
   NADH + H+ + 7alpha-Hydroxy-5beta-cholestan-3-one => NAD + 5beta-Cholestane-3alpha,7alpha-diol  (cytosol)

6. 3alpha,7alpha-Dihydroxy-5beta-cholestane:NADP+ oxidoreductase (rxn03293), EC 1.1.1.50, 1.1.1.53
   NADPH + H+ + 7alpha-Hydroxy-5beta-cholestan-3-one => NADP + 5beta-Cholestane-3alpha,7alpha-diol  (cytosol)

7. 3alpha,7alpha,12alpha-Trihydroxy-5beta-cholestane:NAD+ (rxn03295), EC 1.1.1.50, 1.1.1.53
   NADH + H+ + 7alpha,12alpha-Dihydroxy-5beta-cholestan-3-one => NAD + 3alpha,7alpha,12alpha-Trihydroxycoprostane  (cytosol)

8. 3alpha,7alpha,12alpha-Trihydroxy-5beta-cholestane:NADP+ (rxn03296), EC 1.1.1.50, 1.1.1.53
   NADPH + H+ + 7alpha,12alpha-Dihydroxy-5beta-cholestan-3-one => NADP + 3alpha,7alpha,12alpha-Trihydroxycoprostane  (cytosol)